One subsystem of AGORA2 Bacteroides vulgatus dnLKV7, a genome-scale metabolic model of Bacteroides vulgatus dnLKV7, version 2.01: 5 reactions and 4 genes.

- Dimethylallyl diphosphate + Isopentenyl diphosphate -> Geranyl diphosphate + Diphosphate in the cytosol. Dimethylallyltranstransferase (EC 2.5.1.1), encoded by unknown genes and C800_RS08685.
- Geranyl diphosphate + Isopentenyl diphosphate -> Farnesyl diphosphate + Diphosphate in the cytosol. Geranyltranstransferase (EC 2.5.1.10), encoded by unknown genes and C800_RS08685.
- Farnesyl diphosphate + Isopentenyl diphosphate -> 2-trans,6-trans,10-trans-geranylgeranyl diphosphate(3-) + Diphosphate in the cytosol. Farnesyltranstransferase (EC 2.5.1.29), encoded by C800_RS08685.
- Farnesyl diphosphate + Isopentenyl diphosphate -> Diphosphate + trans,trans,cis-Geranylgeranyl diphosphate in the cytosol. Farnesyltranstransferase (Trans, Trans, Cis-Geranylgeranyl Diphosphate-Generating) (EC 2.5.1.-), encoded by C800_RS07110 or C800_RS00900.
- H+ + NADH + O2 + squalene -> (S)-2,3-epoxysqualene + H2O + NAD+ in the cytosol. Squalene epoxidase (nad[c]), encoded by WP_005852751.1.

Genes: C800_RS08685, C800_RS07110, C800_RS00900, WP_005852751.1

Subsystem: Cholesterol metabolism